Pentose phosphate pathway in Agathobacter ruminis
Subsystem of 1712665.0 (lanl/friendlyNets), a genome-scale metabolic model of Agathobacter ruminis. It holds 11 reactions and 10 genes.
The model file names no subsystems; reactions are grouped by the subsystem or pathway that their identifiers have in BiGG, VMH, KEGG or MetaCyc, so a group may be only a fragment of its pathway.

reaction | equation | compartment | EC | gene rule | PMID
rxn01986_c0: 2-Deoxy-D-ribose 1-phosphate 1,5-phosphomutase | deoxyribose-1-phosphate <=> deoxyribose-5-phosphate | cytosol | 5.4.2.7 | WP_099385333.1 | -
rxn00784_c0: 2-deoxy-D-ribose-5-phosphate acetaldehyde-lyase (D-glyceraldehyde-3-phosphate-forming) | deoxyribose-5-phosphate <=> Acetaldehyde + Glyceraldehyde3-phosphate | cytosol | 4.1.2.4 | WP_099385334.1 | -
rxn01333_c0: sedoheptulose-7-phosphate:D-glyceraldehyde-3-phosphate glyceronetransferase | Sedoheptulose7-phosphate + Glyceraldehyde3-phosphate <=> D-fructose-6-phosphate + D-Erythrose4-phosphate | cytosol | 2.2.1.2 | WP_031545210.1 | -
rxn01200_c0: Sedoheptulose-7-phosphate:D-glyceraldehyde-3-phosphate glycolaldehyde transferase | Glyceraldehyde3-phosphate + Sedoheptulose7-phosphate <=> ribose-5-phosphate + D-Xylulose5-phosphate | cytosol | 2.2.1.1 | WP_099385269.1 or WP_099385268.1 | -
rxn00777_c0: D-ribose-5-phosphate aldose-ketose-isomerase | ribose-5-phosphate <=> D-Ribulose5-phosphate | cytosol | 5.3.1.6 | WP_099386762.1 | -
rxn01116_c0: D-Ribulose-5-phosphate 3-epimerase | D-Ribulose5-phosphate <=> D-Xylulose5-phosphate | cytosol | 5.1.3.1 | WP_099386755.1 or WP_031543454.1 | -
rxn01187_c0: D-Xylulose 5-phosphate D-glyceraldehyde-3-phosphate-lyase (adding phosphate; acetyl-phosphate-forming) | Phosphate + D-Xylulose5-phosphate => H2O + Glyceraldehyde3-phosphate + Acetylphosphate | cytosol | 4.1.2.22, 4.1.2.9 | WP_031543934.1 | -
rxn03643_c0: D-arabino-hex-3-ulose-6-phosphate formaldehyde-lyase (D-ribulose-5-phosphate-forming) | Formaldehyde + D-Ribulose5-phosphate => D-arabino-6-Phospho-hex-3-ulose | cytosol | 4.1.2.43 | - | -
rxn16622_c0: D-arabino-hex-3-ulose-6-phosphate isomerase | D-arabino-6-Phospho-hex-3-ulose => 6-O-phosphonato-beta-D-fructofuranose | cytosol | 5.3.1.27 | - | -
rxn00770_c0: ATP:D-ribose-5-phosphate diphosphotransferase | ATP + ribose-5-phosphate <=> AMP + H+ + PRPP | cytosol | 2.7.6.1 | WP_031543670.1 | -
rxn00778_c0: D-Ribose 1,5-phosphomutase | Ribose 1-phosphate <=> ribose-5-phosphate | cytosol | 5.4.2.2, 5.4.2.7 | WP_099385333.1 | -